Ubiquinone and other terpenoid-quinone biosynthesis - Arthrobacter sp. FB24
KEGG pathway art00130
Organism: Arthrobacter sp. FB24 (Prokaryotes > Bacteria > Actinomycetota > Arthrobacter)
Derived from the reference map by orthology, which does not show that the pathway is active here.
Class: Metabolism > Metabolism of cofactors and vitamins

Menaquinone biosynthesis, chorismate (+ polyprenyl-PP) => menaquinol (module M00116, partly present)
1) Chorismate <=> Isochorismate (R01717, EC 5.4.4.2). Catalysed by menaquinone-specific isochorismate synthase: Arth_3133.
2) Isochorismate => 2-Succinyl-5-enolpyruvyl-6-hydroxy-3-cyclohexene-1-carboxylate. Isochorismate + 2-Oxoglutarate <=> 2-Succinyl-5-enolpyruvyl-6-hydroxy-3-cyclohexene-1-carboxylate + CO2 (R08165, EC 2.2.1.9). Catalysed by 2-succinyl-5-enolpyruvyl-6-hydroxy-3-cyclohexene-1-carboxylate synthase: Arth_3138.
3) 2-Succinyl-5-enolpyruvyl-6-hydroxy-3-cyclohexene-1-carboxylate => (1R,6R)-6-Hydroxy-2-succinylcyclohexa-2,4-diene-1-carboxylate. Reaction R08166. No gene is listed for this step.
4) (1R,6R)-6-Hydroxy-2-succinylcyclohexa-2,4-diene-1-carboxylate => 2-Succinylbenzoate. 2-Succinylbenzoate + H2O <=> (1R,6R)-6-Hydroxy-2-succinylcyclohexa-2,4-diene-1-carboxylate (R04031, EC 4.2.1.113). Catalysed by o-succinylbenzoate synthase: Arth_3153.
5) 2-Succinylbenzoate => 2-Succinylbenzoyl-CoA. ATP + 2-Succinylbenzoate + CoA <=> AMP + Diphosphate + 2-Succinylbenzoyl-CoA (R04030, EC 6.2.1.26). Catalysed by o-succinylbenzoate---CoA ligase: Arth_3284.
6) 2-Succinylbenzoyl-CoA <=> 1,4-Dihydroxy-2-naphthoyl-CoA. 2-Succinylbenzoyl-CoA <=> 1,4-Dihydroxy-2-naphthoyl-CoA + H2O (R07263, EC 4.1.3.36). Catalysed by naphthoate synthase: Arth_3283.
7) 1,4-Dihydroxy-2-naphthoyl-CoA => 1,4-Dihydroxy-2-naphthoate. Reaction R07262. No gene is listed for this step.
8) 1,4-Dihydroxy-2-naphthoate + all-trans-Polyprenyl diphosphate => Demethylmenaquinol. all-trans-Polyprenyl diphosphate + 1,4-Dihydroxy-2-naphthoate <=> Demethylmenaquinol + Diphosphate + CO2 (R10757, EC 2.5.1.74). Catalysed by 1,4-dihydroxy-2-naphthoate polyprenyltransferase: Arth_3285.
9) Demethylmenaquinol => Menaquinol. Demethylmenaquinol + S-Adenosyl-L-methionine <=> Menaquinol + S-Adenosyl-L-homocysteine (R09736, EC 2.1.1.163). Catalysed by demethylmenaquinone methyltransferase / 2-methoxy-6-polyprenyl-1,4-benzoquinol methylase: Arth_3132.

Further reactions
- 2-Methoxy-6-all-trans-polyprenyl-1,4-benzoquinol => 5-Methoxy-2-methyl-3-(all-trans-polyprenyl)benzene-1,4-diol. S-Adenosyl-L-methionine + 2-Methoxy-6-all-trans-polyprenyl-1,4-benzoquinol <=> S-Adenosyl-L-homocysteine + 5-Methoxy-2-methyl-3-(all-trans-polyprenyl)benzene-1,4-diol (R09737, EC 2.1.1.201). Catalysed by demethylmenaquinone methyltransferase / 2-methoxy-6-polyprenyl-1,4-benzoquinol methylase: Arth_3132.
- Phylloquinone => Phylloquinol. Phylloquinone + NADH + H+ <=> Phylloquinol + NAD+ (R03816, EC 1.6.5.2). Catalysed by NAD(P)H dehydrogenase (quinone): Arth_2017, Arth_3950.
- Menaquinone => Menaquinol. Menaquinone + H+ + NADH <=> Menaquinol + NAD+ (R02964, EC 1.6.5.2). Catalysed by NAD(P)H dehydrogenase (quinone): Arth_2017, Arth_3950.
- 2-Polyprenyl-6-methoxy-1,4-benzoquinone + S-Adenosyl-L-methionine <=> 2-Polyprenyl-3-methyl-6-methoxy-1,4-benzoquinone + S-Adenosyl-L-homocysteine (R08774). Catalysed by demethylmenaquinone methyltransferase / 2-methoxy-6-polyprenyl-1,4-benzoquinol methylase: Arth_3132.
